One subsystem of CP022562 (sDiegoMart/coralme), a genome-scale metabolic model of an organism or community that the file does not name: 39 reactions and 45 genes.
The model file names no subsystems; reactions are grouped by the subsystem or pathway that their identifiers have in BiGG, VMH, KEGG or MetaCyc, so a group may be only a fragment of its pathway.

- D-Ribulose 5-phosphate <=> D-Arabinose 5-phosphate in the cytosol. Arabinose-5-phosphate isomerase (EC 5.3.1.13), encoded by G_PA14_57890. Rhea 23104, 23105; KEGG R01530; MetaNetX MNXR95132.
- ATP + CoA + Propionate (n-C3:0) => ADP + Phosphate + Propanoyl-CoA in the cytosol. Acetate-CoA ligase (ADP-forming) (EC 6.2.1.13, 6.2.1.1, 6.2.1.17), encoded by G_PA14_52800 or G_PA14_18150. MetaNetX MNXR95221.
- H2O + Propanoyl-CoA + Oxaloacetate => H+ + CoA + 2-Methylcitrate in the cytosol. 2-methylcitrate synthase (EC 2.3.3.5), encoded by G_PA14_53950. Rhea 23780, 23781; KEGG R00931; MetaNetX MNXR101417.
- 2-Methylcitrate => H2O + Cis-2-Methylaconitate in the cytosol. 2-methylcitrate dehydratase (EC 4.2.1.79), encoded by G_PA14_54000. Rhea 17725, 17726; KEGG R04424; MetaNetX MNXR101413.
- H2O + Cis-2-Methylaconitate <=> Methylisocitrate in the cytosol. 2-methylisocitrate dehydratase (EC 4.2.1.99, 4.2.1.3), encoded by G_PA14_53970. Rhea 17941, 17942; KEGG R04425; MetaNetX MNXR101580.
- Methylisocitrate <=> Pyruvate + Succinate in the cytosol. Methylisocitrate lyase (EC 4.1.3.30), encoded by G_PA14_53940. Rhea 16809, 16810; KEGG R00409; MetaNetX MNXR101415.
- Phosphate + Propanoyl-CoA => CoA + Propanoyl phosphate in the cytosol. Phosphate acetyltransferase (EC 2.3.1.222, 2.3.1.8), encoded by G_PA14_53480. Rhea 28046, 28047; KEGG R00921; MetaNetX MNXR102416.
- H+ + NADH + D-Glyceraldehyde <=> NAD+ + Glycerol in the cytosol. Alcohol dehydrogenase (glycerol) (EC 1.1.1.21, 1.1.1.72, 1.1.1.1, 1.1.1.284, 1.2.1.-), encoded by G_PA14_11810 or G_PA14_17400. Rhea 30027, 30028; KEGG R01036; MetaNetX MNXR95709.
- ATP + Glycerol => ADP + H+ + Glycerol 3-phosphate in the cytosol. Glycerol kinase (EC 2.7.1.30), encoded by G_PA14_17960. Rhea 21644, 21645; KEGG R00847; MetaNetX MNXR100348.
- H2O + NAD+ + Acetaldehyde => 2 H+ + NADH + Acetate in the cytosol. Aldehyde dehydrogenase (acetaldehyde, NAD) (EC 1.2.1.3, 1.2.1.5, 1.2.1.-), encoded by G_PA14_11810 or G_PA14_11810. Rhea 25294, 25295; KEGG R00710; MetaNetX MNXR95749.
- H2O + L-Arginine => Ammonium + L-Citrulline in the cytosol. Arginine deiminase (EC 3.5.3.6), encoded by G_PA14_68330. Rhea 19597, 19598; KEGG R00552; MetaNetX MNXR95941.
- Acetyl-CoA + Butyrate (n-C4:0) => Acetate + Butanoyl-CoA in the cytosol. Acetyl-CoA:butyrate-CoA transferase (EC 2.8.3.8, 2.8.3.5), encoded by G_PA14_38640 and G_PA14_38660. MetaNetX MNXR96217.
- H2O + Cyclic diguanosine monophosphate => H+ + 5-Phosphoguanylyl(3->5)guanosine in the cytosol. 3,5-cyclic-nucleotide phosphodiesterase, encoded by G_PA14_56790. MetaNetX MNXR96524.
- Oxalate + Formyl-CoA <=> Formate + Oxalyl-CoA in the cytosol. Formyl-CoA Transferase (EC 2.8.3.16), encoded by G_PA14_16130. Rhea 16545, 16546; KEGG R07290; MetaNetX MNXR99616.
- ATP + D-Fructose 1-phosphate => ADP + H+ + D-Fructose 1,6-bisphosphate in the cytosol. Fructose-1-phosphate kinase (EC 2.7.1.56), encoded by G_PA14_18260. Rhea 14213, 14214; MetaNetX MNXR99652.
- H2O + Glycerol 2-phosphate => Phosphate + Glycerol in the cytosol. Glycerol-2-phosphate phosphatase (EC 3.1.3.19, 3.1.3.25), encoded by G_PA14_14680. Rhea 13105, 13106; KEGG R01043; MetaNetX MNXR99852.
- ATP + D-Gluconate => ADP + H+ + 6-Phospho-D-gluconate in the cytosol. Gluconokinase (EC 2.7.1.12), encoded by G_PA14_34640. Rhea 19433, 19434; KEGG R01737; MetaNetX MNXR100390.
- H2O + NAD+ + L-Lactaldehyde => 2 H+ + NADH + L-Lactate in the cytosol. Lactaldehyde dehydrogenase (EC 1.2.1.22, 1.1.1.1, 1.1.1.284, 1.2.1.-, 1.2.1.3), encoded by G_PA14_11810 or G_PA14_17400. Rhea 14277, 14278; KEGG R01446; MetaNetX MNXR101018.
- Trehalose <=> Maltose in the cytosol. Maltose trehalose isomerase (EC 5.4.99.16, 3.2.1.1), encoded by G_PA14_36730. Rhea 15145, 15146; KEGG R01557, R06218; MetaNetX MNXR101757.
- D-Glucose 1-phosphate <=> D-Glucose 6-phosphate in the cytosol. Phosphoglucomutase (EC 5.4.2.2, 5.4.2.5, 5.4.2.8), encoded by G_PA14_70270. KEGG R08639; MetaNetX MNXR102548.
- D-Mannose 1-phosphate <=> D-Mannose 6-phosphate in the cytosol. Phosphomannomutase (EC 5.4.2.8, 5.4.2.2), encoded by G_PA14_70270. Rhea 11140, 11141; KEGG R01818; MetaNetX MNXR101729.
- Ring 1,2-epoxyphenylacetyl-CoA <=> 2-oxepin-2(3H)-ylideneacetyl-CoA in the cytosol. Ring 1,2-epoxyphenylacetyl-CoA isomerase (oxepin-CoA forming) (EC 5.3.3.18), encoded by G_PA14_65840. MetaNetX MNXR103993.
- O2 + 2-Oxoglutarate + Taurine => H+ + CO2 + Succinate + Sulfite + Aminoacetaldehyde in the cytosol. Taurine dioxygenase (EC 1.14.11.17), encoded by G_PA14_12970 or G_PA14_34750. Rhea 15909, 15910; KEGG R05320; MetaNetX MNXR104730.
- UDPglucose <=> UDPgalactose in the cytosol. UDPglucose 4-epimerase (EC 5.1.3.2), encoded by G_PA14_11260. Rhea 22168, 22169; KEGG R00291; MetaNetX MNXR143428.
- Alpha-D-Ribose 1-phosphate <=> Alpha-D-Ribose 5-phosphate in the cytosol. Phosphopentomutase (EC 5.4.2.-, 5.4.2.2, 5.4.2.7, 5.4.2.8), encoded by G_PA14_70270. MetaNetX MNXR103115.
- ATP + Alpha-D-Ribose 1-phosphate => ADP + H+ + D-Ribose 1,5-bisphosphate in the cytosol. Ribose 1-phosphokinase, no gene assigned. Rhea 29775, 29776; MetaNetX MNXR103408.
- ATP + D-Ribose 1,5-bisphosphate => ADP + 5-Phospho-alpha-D-ribose 1-diphosphate in the cytosol. Ribose-1,5-bisphosphokinase (EC 2.7.4.23), encoded by G_PA14_20440. Rhea 20109, 20110; KEGG R06836; MetaNetX MNXR103407.
- FAD + Isovaleryl-CoA => FADH2 + 3-Methylbut-2-enoyl-CoA in the cytosol. 3-Methylbutanoyl-CoA:(acceptor) 2,3-oxidoreductase (EC 1.3.8.4, 1.3.8.7, 1.3.99.10), encoded by G_PA14_38440. Rhea 12276, 12277; KEGG R04095; MetaNetX MNXR95318.
- H+ + NADH + Hydroxypyruvate => NAD+ + (R)-Glycerate in the cytosol. Hydroxypyruvate reductase (NADH) (EC 1.1.1.26, 1.1.1.29, 1.1.1.81), encoded by G_PA14_61210. Rhea 17905, 17906; KEGG R01388; MetaNetX MNXR100325.
- Hydroxypyruvate <=> 2-Hydroxy-3-oxopropanoate in the cytosol. Hydroxypyruvate isomerase (EC 5.3.1.22), encoded by G_PA14_45010. Rhea 11952, 11953; KEGG R01394; MetaNetX MNXR100692.
- NAD+ + Butanol <=> H+ + NADH + Butanal in the cytosol. Alcohol dehydrogenase (butanol) (EC 1.1.1.-), encoded by G_PA14_38750. Rhea 33199, 33200; KEGG R03544; MetaNetX MNXR95728.
- H2O + 2-Phosphoglycolate => Phosphate + Glycolate in the cytosol. Phosphoglycolate phosphatase (EC 3.1.3.18), encoded by G_PA14_07930 or G_PA14_23210 or G_PA14_12890. Rhea 14369, 14370; KEGG R01334; MetaNetX MNXR102543.
- H2O + Adenosine => Adenine + D-Ribose in the cytosol. Adenosine hydrolase (EC 3.2.2.1, 3.2.2.7, 3.2.2.8), encoded by G_PA14_01760. Rhea 18669, 18670; KEGG R01245; MetaNetX MNXR95459.
- ATP + D-Ribose => ADP + H+ + Alpha-D-Ribose 5-phosphate in the cytosol. Ribokinase (EC 2.7.1.15), encoded by G_PA14_39280. MetaNetX MNXR103431.
- H2O + Sucrose 6-phosphate => D-Glucose 6-phosphate + D-Fructose in the cytosol. Beta-fructofuranosidase (EC 3.2.1.26), no gene assigned.
- H2O + NADP+ + Gamma-glutamyl-gamma-butyraldehyde <=> 2 H+ + NADPH + Gamma-glutamyl-gamma aminobutyric acid in the cytosol. Gamma-glutamyl-gamma aminobutyric acid dehydrogenase (EC 1.2.1.-), encoded by G_PA14_02680. Rhea 28410, 28411; KEGG R07418; MetaNetX MNXR100113.
- H2O + Gamma-glutamyl-gamma aminobutyric acid => L-Glutamate + 4-Aminobutanoate in the cytosol. Gamma-glutamyl-gamma-aminobutyric acid hydrolase (EC 3.5.1.94), encoded by G_PA14_03870. Rhea 19738, 19739; KEGG R07419; MetaNetX MNXR100114.
- ATP + L-Glutamate + Putrescine => ADP + Phosphate + H+ + Gamma-glutamyl-putrescine in the cytosol. Gamma glutamyl putrescine synthase (EC 6.3.1.11, 6.3.1.2), encoded by G_PA14_20670 or G_PA14_44240 or G_PA14_03880 or G_PA14_38140. MetaNetX MNXR100132.
- H2O + O2 + Gamma-glutamyl-putrescine => Hydrogen peroxide + Ammonium + Gamma-glutamyl-gamma-butyraldehyde in the cytosol. Gamma glutamyl putrescine oxidase (EC 1.4.3.-), encoded by G_PA14_28180 or G_PA14_44260 or G_PA14_06960 or G_PA14_70100. MetaNetX MNXR100131.

Genes: G_PA14_57890, G_PA14_52800, G_PA14_18150, G_PA14_11810, G_PA14_17400, G_PA14_68330, G_PA14_38640, G_PA14_38660, G_PA14_56790, G_PA14_16130, G_PA14_18260, G_PA14_14680, G_PA14_02680, G_PA14_03870, G_PA14_28180, G_PA14_44260, G_PA14_06960, G_PA14_70100, G_PA14_20670, G_PA14_44240, G_PA14_03880, G_PA14_38140, G_PA14_17960, G_PA14_34640, G_PA14_54000, G_PA14_53940, G_PA14_53950, G_PA14_53970, G_PA14_36730, G_PA14_70270, G_PA14_53480, G_PA14_39280, G_PA14_65840, G_PA14_12970, G_PA14_34750, G_PA14_11260, G_PA14_20440, G_PA14_38440, G_PA14_61210, G_PA14_45010, G_PA14_38750, G_PA14_07930, G_PA14_23210, G_PA14_12890, G_PA14_01760

Subsystem: Alternate Carbon Metabolism